Path2Models BMID000000141398: Reactions with no subsystem (part 2 of 4)
Organism: Prevotella denticola (strain F0289)
518 reactions and 269 genes.

136. MNXR20554_i, EC 1.2.4.4
   (S)-3-methyl-2-oxovalerate + an [apo BCAA dehydrogenase E2 protein] N6-lipoyl-L-lysine <-> [lipoamide acyltransferase] N6-S-[2-methylbutanoyl]dihydrolipoyl-L-lysine + CO(2)  (intracellular)

137. MNXR64090_i, EC 2.3.1.179
   a cis,cis-delta15,33-C52:2-[acp] + a malonyl-[acp] <-> a cis,cis-delta17,35-3-oxo-C54:2-[acp] + CO(2) + holo-[acyl-carrier protein]  (intracellular)
   Genes: MetaCyc_GHQS_496_MONOMER

138. MNXR64030_i, EC 2.3.1.179
   a cis,cis-delta3,15-C34:2-[acp] + a malonyl-[acp] <-> a cis,cis-delta5,17-3-oxo-C36:2-[acp] + CO(2) + holo-[acyl-carrier protein]  (intracellular)
   Genes: MetaCyc_GHQS_496_MONOMER

139. MNXR64046_i, EC 2.3.1.179
   a cis,cis-delta11,23-C42:2-[acp] + a malonyl-[acp] <-> a cis,cis-delta13,25-3-oxo-C44:2-[acp] + CO(2) + holo-[acyl-carrier protein]  (intracellular)
   Genes: MetaCyc_GHQS_496_MONOMER

140. MNXR64060_i, EC 2.3.1.179
   a cis,cis-delta13,25-C44:2-[acp] + a malonyl-[acp] <-> a cis,cis-delta15,27-3-oxo-C46:2-[acp] + CO(2) + holo-[acyl-carrier protein]  (intracellular)
   Genes: MetaCyc_GHQS_496_MONOMER

141. MNXR64087_i, EC 2.3.1.179
   a cis,cis-delta17,29-C48:2-[acp] + a malonyl-[acp] <-> a cis,cis-delta19,31-3-oxo-C50:2-[acp] + CO(2) + holo-[acyl-carrier protein]  (intracellular)
   Genes: MetaCyc_GHQS_496_MONOMER

142. MNXR64055_i, EC 2.3.1.179
   a cis,cis-delta17,35-C54:2-[acp] + a malonyl-[acp] <-> a cis,cis-delta19,37-3-oxo-C56:2-[acp] + CO(2) + holo-[acyl-carrier protein]  (intracellular)
   Genes: MetaCyc_GHQS_496_MONOMER

143. MNXR64023_i, EC 2.3.1.179
   a cis,cis-delta7,19-C38:2-[acp] + a malonyl-[acp] <-> a cis,cis-delta9,21-3-oxo-C40:2-[acp] + CO(2) + holo-[acyl-carrier protein]  (intracellular)
   Genes: MetaCyc_GHQS_496_MONOMER

144. MNXR36778_i, EC 2.3.1.179
   a 3-oxo-cis-vaccenoyl-[acp] + CO(2) + holo-[acyl-carrier protein] <-> a palmitoleoyl-[acp] + a malonyl-[acp]  (intracellular)
   Genes: MetaCyc_GHQS_496_MONOMER

145. MNXR37888_i, EC 3.1.2.14
   H2O + a palmitoleoyl-[acp] <-> H(+) + holo-[acyl-carrier protein] + palmitoleate  (intracellular)

146. MNXR38093_i, EC 2.3.1.191
   H(+) + UDP-2,3-bis(3-hydroxytetradecanoyl)-D-glucosamine(2-) + holo-[acyl-carrier protein] <-> UDP-3-O-[(3R)-3-hydroxytetradecanoyl]-D-glucosamine(1-) + an (3R)-3-hydroxymyristoyl-[acp]  (intracellular)
   Genes: MetaCyc_GHQS_3_MONOMER

147. MNXR23879_i, EC 4.2.1.59
   H2O + a trans tetradec-2-enoyl-[acp] <-> an (3R)-3-hydroxymyristoyl-[acp]  (intracellular)

148. MNXR37887_i, EC 3.1.2.14
   H2O + a palmitoyl-[acp] <-> H(+) + palmitate + holo-[acyl-carrier protein]  (intracellular)

149. MNXR36854_i, EC 3.1.2.14
   H2O + an oleoyl-[acp] <-> oleate + holo-[acyl-carrier protein]  (intracellular)

150. MNXR37889_i, EC 3.1.2.14
   petroselinate + holo-[acyl-carrier protein] <-> a petroselinoyl-[acp] + H2O  (intracellular)

151. MNXR37790_i
   a 3-oxo-petroslinoyl-[acp] + CO(2) + holo-[acyl-carrier protein] <-> a Δ4-hexadecenoyl-[acp] + a malonyl-[acp]  (intracellular)

152. MNXR19386_i, EC 2.3.1.180
   CoA + CO(2) + an acetoacetyl-[acp] <-> acetyl-CoA(4-) + a malonyl-[acp]  (intracellular)
   Genes: MetaCyc_GHQS_274_MONOMER

153. MNXR62388_i, EC 2.3.1.180
   a 3-oxo-glutaryl-[acp] methyl ester + CoA + CO(2) <-> a malonyl-[acp] + malonyl-CoA methyl ester  (intracellular)
   Genes: MetaCyc_GHQS_274_MONOMER

154. MNXR37884_i, EC 2.3.1.41
   CO(2) + a 3-oxo-myristoyl-[acp] + holo-[acyl-carrier protein] <-> a dodecanoyl-[acp] + a malonyl-[acp]  (intracellular)
   Genes: MetaCyc_GHQS_1624_MONOMER or MetaCyc_GHQS_2054_MONOMER

155. MNXR37881_i, EC 2.3.1.41
   CO(2) + a 3-oxo-octanoyl-[acp] + holo-[acyl-carrier protein] <-> a malonyl-[acp] + a hexanoyl-[acp]  (intracellular)
   Genes: MetaCyc_GHQS_1624_MONOMER or MetaCyc_GHQS_2054_MONOMER

156. MNXR24531_i, EC 2.3.1.41
   CoA + CO(2) + a 3-oxo-behenoyl-[acp] <-> icosanoyl-CoA(4-) + a malonyl-[acp]  (intracellular)
   Genes: MetaCyc_GHQS_2062_MONOMER or MetaCyc_GHQS_2064_MONOMER or MetaCyc_GHQS_1624_MONOMER or MetaCyc_GHQS_2054_MONOMER

157. MNXR37882_i, EC 2.3.1.41
   CO(2) + a 3-oxo-decanoyl-[acp] + holo-[acyl-carrier protein] <-> an octanoyl-[acp] + a malonyl-[acp]  (intracellular)
   Genes: MetaCyc_GHQS_1624_MONOMER or MetaCyc_GHQS_2054_MONOMER

158. MNXR23950_i, EC 1.3.1.9
   H(+) + NADH(2-) + a trans oct-2-enoyl-[acp] <-> an octanoyl-[acp] + NAD(+)  (intracellular)

159. MNXR63989_i, EC 2.3.1.181
   an octanoyl-[acp] + lipoylprotein <-> a [lipoyl-carrier protein] N6-octanoyl-L-lysine + holo-[acyl-carrier protein]  (intracellular)

160. MNXR63990_i, EC 2.8.1.8
   2 5'-deoxyadenosine + 2 L-methionine zwitterion + a [lipoyl-carrier protein] N6-lipoyl-L-lysine <-> 2 S-adenosyl-L-methionine + a [lipoyl-carrier protein] N6-octanoyl-L-lysine + 2 hydrogen sulfide  (intracellular)
   Genes: MetaCyc_GHQS_254_MONOMER

161. MNXR63877_i
   ATP + octanoate + lipoylprotein <-> diphosphate(3-) + AMP + a [lipoyl-carrier protein] N6-octanoyl-L-lysine  (intracellular)

162. MNXR62071_i, EC 2.7.7.19
   ATP + messenger RNA <-> diphosphate(3-) + messenger RNA  (intracellular)
   Genes: MetaCyc_GHQS_1061_MONOMER

163. MNXR24844_i, EC 2.7.7.72
   ATP + a tRNA precursor + 2 CTP(3-) <-> 3 diphosphate(3-) + a tRNA containing a 3' CCA end  (intracellular)
   Genes: MetaCyc_GHQS_1061_MONOMER

164. Deoxynucleoside triphosphate:DNA deoxynucleotidyltransferase, EC 2.7.7.31, 2.7.7.49, 2.7.7.7
   2'-deoxyribonucleoside triphosphate + DNA <-> diphosphate(3-) + DNA  (intracellular)
   Genes: MetaCyc_GHQS_483_MONOMER or MetaCyc_GHQS_16_MONOMER or MetaCyc_GHQS_578_MONOMER or MetaCyc_GHQS_1270_MONOMER or MetaCyc_GHQS_1541_MONOMER or MetaCyc_GHQS_1557_MONOMER or MetaCyc_GHQS_2123_MONOMER

165. MNXR36846_i, EC 3.1.11.2
   DNA <-> DNA + a nucleoside monophosphate  (intracellular)
   Genes: MetaCyc_GHQS_1054_MONOMER

166. MNXR38001_i, EC 3.1.13.5
   a tRNA precursor with a 5' extension and a short 3' extension <-> a tRNA precursor with a 5' extension + a nucleoside monophosphate  (intracellular)

167. MNXR37944_i, EC 3.1.13.1
   a tRNA precursor with a 5' extension and a long 3' trailer <-> a tRNA precursor with a 5' extension + a nucleoside monophosphate  (intracellular)
   Genes: MetaCyc_GHQS_541_MONOMER

168. MNXR37999_i, EC 2.7.7.56
   ribonucleoside diphosphate + a tRNA precursor with a 5' extension <-> a tRNA precursor with a 5' extension and a short 3' extension + phosphate  (intracellular)
   Genes: MetaCyc_GHQS_1061_MONOMER

169. MNXR24313_i, EC 3.1.26.12
   a polycistronic tRNA precursor <-> a tRNA precursor with a 5' extension and a short 3' extension + a polycistronic tRNA precursor  (intracellular)
   Genes: MetaCyc_GHQS_2445_MONOMER

170. MNXR37998_i, EC 3.1.13.1
   a tRNA precursor with a 5' extension and a long 3' trailer <-> a tRNA precursor with a 5' extension and a short 3' extension + a nucleoside monophosphate  (intracellular)
   Genes: MetaCyc_GHQS_2445_MONOMER

171. MNXR19665_i, EC 3.1.26.5
   a tRNA precursor with a 5' extension and a short 3' extension <-> a single-stranded RNA + a tRNA precursor with a short 3' extension  (intracellular)
   Genes: MetaCyc_GHQS_2445_MONOMER or MetaCyc_GHQS_434_MONOMER

172. MNXR19663_i, EC 3.1.26.3
   RNase III mRNA processing substrate <-> RNase III processing product mRNA + 2 a single-stranded RNA  (intracellular)
   Genes: MetaCyc_GHQS_2445_MONOMER or MetaCyc_GHQS_497_MONOMER

173. MNXR19661_i, EC 3.1.26.12
   RNase E degradation substrate mRNA <-> a single-stranded RNA  (intracellular)
   Genes: MetaCyc_GHQS_2445_MONOMER

174. MNXR24321_i, EC 3.1.26.12
   RNase E mRNA processing substrate <-> RNase E processing product mRNA + a single-stranded RNA  (intracellular)
   Genes: MetaCyc_GHQS_2445_MONOMER

175. MNXR24322_i, EC 3.1.26.12
   5S rRNA + 2 a single-stranded RNA <-> 9S rRNA  (intracellular)
   Genes: MetaCyc_GHQS_2445_MONOMER

176. MNXR24323_i, EC 3.1.26.12
   RNase G degradation substrate mRNA <-> 2 a single-stranded RNA  (intracellular)
   Genes: MetaCyc_GHQS_2445_MONOMER

177. MNXR24308_i, EC 3.1.26.5
   a tRNA precursor with a 5' extension <-> a single-stranded RNA + an uncharged tRNA  (intracellular)
   Genes: MetaCyc_GHQS_2445_MONOMER or MetaCyc_GHQS_434_MONOMER

178. MNXR38002_i, EC 3.1.13.5
   a tRNA precursor with a short 3' extension <-> an uncharged tRNA + a nucleoside monophosphate  (intracellular)

179. MNXR38000_i, EC 2.7.7.56
   ribonucleoside diphosphate + an uncharged tRNA <-> a tRNA precursor with a short 3' extension + phosphate  (intracellular)
   Genes: MetaCyc_GHQS_1061_MONOMER

180. MNXR36848_i, EC 3.1.13.1
   a nucleoside monophosphate <-> RNase II degradation substrate mRNA  (intracellular)
   Genes: MetaCyc_GHQS_2445_MONOMER

181. MNXR61637_i, EC 3.1.11.6
   H2O + single-stranded DNA <-> a single-stranded oligodeoxyribonucleotide + a nucleoside monophosphate  (intracellular)
   Genes: MetaCyc_GHQS_1663_MONOMER or MetaCyc_GHQS_1664_MONOMER

182. RXN0-7023
   RNase R degradation substrate RNA: + H2O <-> a nucleoside monophosphate + a diribonucleotide:  (intracellular)
   Genes: MetaCyc_GHQS_541_MONOMER

183. MNXR61655_i, EC 3.1.26.4
   H2O + a RNA-DNA hybrid <-> DNA + a nucleoside monophosphate  (intracellular)
   Genes: MetaCyc_GHQS_340_MONOMER or MetaCyc_GHQS_740_MONOMER

184. 5'-ribonucleotide phosphohydrolase, EC 3.1.3.31, 3.1.3.5
   H2O + a nucleoside monophosphate <-> ribonucleoside + phosphate  (intracellular)
   Genes: MetaCyc_GHQS_38_MONOMER or MetaCyc_GHQS_1399_MONOMER

185. MNXR62054_i, EC 3.6.1.9
   H2O + a dinucleotide (nucleic acid) <-> 2 H(+) + 2 a nucleoside monophosphate  (intracellular)
   Genes: MetaCyc_GHQS_1216_MONOMER

186. MNXR24306_i, EC 3.1.26.12
   a polycistronic tRNA precursor <-> a polycistronic tRNA precursor + a tRNA precursor with a 5' extension and a long 3' trailer  (intracellular)
   Genes: MetaCyc_GHQS_2445_MONOMER

187. MNXR63196_i, EC 6.3.4.19
   2 H(+) + diphosphate(3-) + AMP + a [tRNAIle2]-2-lysidine34 <-> a [tRNAIle2]-cytidine34 + ATP + L-lysinium(1+)  (intracellular)
   Genes: MetaCyc_GHQS_2380_MONOMER

188. MNXR63932_i, EC 2.7.7.41
   H(+) + a 1,2-diacylglycerol-3-phosphate + CTP(3-) <-> diphosphate(3-) + a CDP-2,3,4-saturated-diacylglycerol  (intracellular)
   Genes: MetaCyc_GHQS_1714_MONOMER

189. diphosphate phosphohydrolase, EC 3.6.1.1
   H(+) + 2 phosphate <-> diphosphate(3-) + H2O  (intracellular)
   Genes: MetaCyc_GHQS_2285_MONOMER

190. MNXR14612_i, EC 2.7.7.48, 2.7.7.6
   diphosphate(3-) + RNA <-> RNA + ribonucleoside triphosphate  (intracellular)
   Genes: MetaCyc_GHQS_902_MONOMER or MetaCyc_GHQS_903_MONOMER or MetaCyc_GHQS_946_MONOMER

191. MNXR61660_i, EC 3.1.27.1, 3.1.27.5
   RNA + H2O <-> a 3' phosphooligonucleotide + nucleoside 3'-phosphate  (intracellular)
   Genes: MetaCyc_GHQS_2445_MONOMER

192. MNXR17217_i, EC 2.7.7.56, 2.7.7.8
   RNA + ribonucleoside diphosphate <-> RNA + phosphate  (intracellular)
   Genes: MetaCyc_GHQS_1061_MONOMER or MetaCyc_GHQS_650_MONOMER

193. 2'-Deoxyribonucleoside triphosphate:oxydized-thioredoxin 2'-oxidoreductase, EC 1.17.4.2
   thioredoxin + ribonucleoside triphosphate <-> thioredoxin disulfide + H2O + 2'-deoxyribonucleoside triphosphate  (intracellular)
   Genes: MetaCyc_GHQS_1363_MONOMER

194. O3-acetyl-L-serine:thiosulfate 2-amino-2-carboxyethyltransferase (reducing, L-cysteine-forming), EC 2.5.1.47, 2.5.1.49, 4.2.99.8
   H(+) + thioredoxin + trioxidosulfanidosulfate(1-) + O-acetyl-L-serine zwitterion <-> thioredoxin disulfide + acetate + L-cysteine zwitterion + HSO(3)(-)  (intracellular)
   Genes: HMPREF9137_0236 or HMPREF9137_0235

195. O-acetyl-L-homoserine:methanethiol 3-amino-3-carboxypropyltransferase, EC 2.5.1.49, 4.2.99.10
   H(+) + acetate + L-methionine zwitterion <-> methanethiol + O-acetyl-L-homoserine zwitterion  (intracellular)
   Genes: MetaCyc_GHQS_235_MONOMER

196. RXN-14007
   1-methylthio-xylulose 5-phosphate: C6H11O7PS + 2 H(+) <-> 1-deoxy-D-xylulose 5-phosphate(2-) + methanethiol  (intracellular)

197. MNXR24802_i, EC 2.8.1.10
   2-iminoacetate + 1-deoxy-D-xylulose 5-phosphate(2-) + a thiocarboxy-adenylated-[ThiS-Protein] <-> a ThiS sulfur-carrier protein + 2 H2O + (R,Z)- 2-(2-carboxy-4-methylthiazol-5(2H)-ylidene)ethyl phosphate  (intracellular)

198. MNXR24017_i, EC 2.7.7.73
   diphosphate(3-) + a carboxy-adenylated-[ThiS sulfur-carrier protein] <-> a ThiS sulfur-carrier protein + ATP  (intracellular)

199. MNXR62641_i, EC 2.5.1.3
   2 H(+) + 2-Methyl-4-amino-5-hydroxymethylpyrimidine diphosphate + (R,Z)- 2-(2-carboxy-4-methylthiazol-5(2H)-ylidene)ethyl phosphate <-> diphosphate(3-) + CO(2) + thiamine(1+) monophosphate(2-)  (intracellular)

200. MNXR63219_i
   H(+) + a 2(R)-hydroperoxy fatty acid <-> CO(2) + H2O + fatty aldehyde  (intracellular)

201. MNXR20389_i, EC 1.4.4.2
   glycine + a [glycine-cleavage complex H protein] N6-lipoyl-L-lysine <-> a [glycine-cleavage complex H protein] N6-aminomethyldihydrolipoyl-L-lysine + CO(2)  (intracellular)
   Genes: MetaCyc_GHQS_2188_MONOMER or MetaCyc_GHQS_2189_MONOMER

202. MNXR62231_i
   2-Hydroxymuconate semialdehyde + CO(2) <-> H(+) + H(+) + 2-hydroxy-5-carboxymuconate-6-semialdehyde  (intracellular)

203. MNXR21085_i
   H(+) + 2-hydroxy-5-carboxymuconate-6-semialdehyde <-> 3,4-dihydroxybenzoate + dioxygen  (intracellular)

204. MNXR26753_i, EC 1.10.3.9
   2 plastoquinol-9 + dioxygen <-> 2 plastoquinone-9 + 2 H2O + 4 hnu  (intracellular)
   Genes: MetaCyc_GHQS_1119_MONOMER or MetaCyc_GHQS_1120_MONOMER

205. RXN-13991
   a 7,8-dihydroxy-long-chain acyl-[acp]: + dioxygen + a reduced flavodoxin <-> 7-oxoheptanoyl-[acyl-carrier-protein]: + an n-alkanal + 2 H2O + an oxidized flavodoxin  (intracellular)

206. RXN-13834
   acyl-[acyl-carrier protein] + 2 a reduced flavodoxin + 3 dioxygen <-> a pimelyl-[acp] + an n-alkanal + 2 an oxidized flavodoxin + 3 H2O + H(+)  (intracellular)

207. RXN-13837
   7-oxoheptanoyl-[acyl-carrier-protein]: + an oxidized flavodoxin + H2O <-> a pimelyl-[acp] + a reduced flavodoxin + H(+)  (intracellular)

208. MNXR37414_i, EC 2.3.1.47
   H(+) + a pimelyl-[acp] + L-alanine zwitterion <-> 8-amino-7-oxononanoic acid zwitterion + CO(2) + holo-[acyl-carrier protein]  (intracellular)
   Genes: MetaCyc_GHQS_1408_MONOMER

209. MNXR63775_i, EC 3.1.2.14
   H2O + a stearoyl-[acp] <-> H(+) + stearate + holo-[acyl-carrier protein]  (intracellular)

210. MNXR37201_i, EC 2.3.1.-
   holo-[acyl-carrier protein] + Kdo2-lipid A(6-) <-> (KDO)2-(lauroyl)-lipid IVA + a myristoyl-[acp]  (intracellular)
   Genes: MetaCyc_GHQS_534_MONOMER

211. MNXR23953_i, EC 1.3.1.9
   H(+) + NADH(2-) + a trans tetradec-2-enoyl-[acp] <-> a myristoyl-[acp] + NAD(+)  (intracellular)

212. MNXR37202_i, EC 2.3.1.-
   (KDO)2-(palmitoleoyl-myristoyl)-lipid A + holo-[acyl-carrier protein] <-> a myristoyl-[acp] + (KDO)2-(palmitoleoyl)-lipid IVA  (intracellular)
   Genes: MetaCyc_GHQS_534_MONOMER

213. MNXR63797_i, EC 2.3.1.41
   H(+) + a myristoyl-[acp] + malonyl-CoA <-> CoA + CO(2) + a 3-oxo-palmitoyl-[acp]  (intracellular)
   Genes: MetaCyc_GHQS_2062_MONOMER or MetaCyc_GHQS_2064_MONOMER or MetaCyc_GHQS_1624_MONOMER or MetaCyc_GHQS_2054_MONOMER

214. MNXR37885_i, EC 2.3.1.41
   CO(2) + a 3-oxo-palmitoyl-[acp] + holo-[acyl-carrier protein] <-> a myristoyl-[acp] + a malonyl-[acp]  (intracellular)

215. MNXR37883_i, EC 2.3.1.41
   CO(2) + a 3-oxo-dodecanoyl-[acp] + holo-[acyl-carrier protein] <-> a decanoyl-[acp] + a malonyl-[acp]  (intracellular)
   Genes: MetaCyc_GHQS_1624_MONOMER or MetaCyc_GHQS_2054_MONOMER

216. MNXR23951_i, EC 1.3.1.9
   H(+) + NADH(2-) + a trans-Δ2-decenoyl-[acp] <-> a decanoyl-[acp] + NAD(+)  (intracellular)

217. MNXR63795_i, EC 2.3.1.41
   H(+) + a decanoyl-[acp] + malonyl-CoA <-> CoA + CO(2) + a 3-oxo-dodecanoyl-[acp]  (intracellular)
   Genes: MetaCyc_GHQS_2062_MONOMER or MetaCyc_GHQS_2064_MONOMER or MetaCyc_GHQS_1624_MONOMER or MetaCyc_GHQS_2054_MONOMER

218. 4-(phosphonooxy)threonine:NAD oxidoreductase, EC 1.1.1.262
   NADH(2-) + 3-ammonio-2-oxopropyl phosphate(1-) + CO(2) <-> 4-(phosphonooxy)-L-threonine + NAD(+)  (intracellular)
   Genes: MetaCyc_GHQS_1509_MONOMER

219. MNXR61443_i, EC 1.1.1.178
   H(+) + NADH(2-) + 2-methylacetoacetyl-CoA(4-) <-> 2-methyl-3-hydroxybutyryl-CoA + NAD(+)  (intracellular)
   Genes: MetaCyc_GHQS_173_MONOMER

220. MNXR64201_i, EC 4.2.1.17
   H2O + 2-methylbut-2-enoyl-CoA <-> 2-methyl-3-hydroxybutyryl-CoA  (intracellular)
   Genes: MetaCyc_GHQS_2014_MONOMER

221. Dihydrolipoamide:NAD+ oxidoreductase, EC 1.8.1.4
   H(+) + NADH(2-) + lipoamide <-> (R)-dihydrolipoamide + NAD(+)  (intracellular)
   Genes: MetaCyc_GHQS_2187_MONOMER

222. MNXR22918_i, EC 1.8.1.4
   H(+) + NADH(2-) + an [apo BCAA dehydrogenase E2 protein] N6-lipoyl-L-lysine <-> an [apo BCAA dehydrogenase E2 protein] N6-dihydrolipoyl-L-lysine + NAD(+)  (intracellular)
   Genes: MetaCyc_GHQS_2187_MONOMER

223. MNXR22917_i, EC 1.8.1.4
   H(+) + NADH(2-) + a [2-oxoglutarate dehydrogenase E2 protein] N6-lipoyl-L-lysine <-> a [2-oxoglutarate dehydrogenase E2 protein] N6-dihydrolipoyl-L-lysine + NAD(+)  (intracellular)
   Genes: MetaCyc_GHQS_2187_MONOMER

224. MNXR61473_i, EC 1.8.1.4
   H(+) + NADH(2-) + a [lipoyl-carrier protein] N6-lipoyl-L-lysine <-> a [lipoyl-carrier protein] N6-dihydrolipoyl-L-lysine + NAD(+)  (intracellular)
   Genes: MetaCyc_GHQS_2187_MONOMER

225. MNXR23954_i, EC 1.3.1.9
   H(+) + NADH(2-) + a trans hexadecenoyl-[acp] <-> a palmitoyl-[acp] + NAD(+)  (intracellular)

226. RXN3O-1803
   a palmitoyl-[acp] + a malonyl-[acp] <-> a 3-oxo-stearoyl-[acp] + CO(2) + holo-[acyl-carrier protein]  (intracellular)
   Genes: MetaCyc_GHQS_1624_MONOMER or MetaCyc_GHQS_2054_MONOMER

227. MNXR63788_i, EC 2.3.1.41
   H(+) + a palmitoyl-[acp] + malonyl-CoA <-> a 3-oxo-stearoyl-[acp] + CoA + CO(2)  (intracellular)
   Genes: MetaCyc_GHQS_2062_MONOMER or MetaCyc_GHQS_2064_MONOMER or MetaCyc_GHQS_1624_MONOMER or MetaCyc_GHQS_2054_MONOMER

228. MNXR23932_i, EC 1.1.1.100
   H(+) + a 3-oxo-stearoyl-[acp] + NADPH <-> a (R)-3-hydroxystearoyl-[acp] + NADP(+)  (intracellular)
   Genes: MetaCyc_GHQS_173_MONOMER

229. MNXR23933_i, EC 4.2.1.59
   a trans-octadec-2-enoyl-[acp] + H2O <-> a (R)-3-hydroxystearoyl-[acp]  (intracellular)

230. MNXR3146_i, EC 1.1.1.86
   H(+) + (S)-2-hydroxy-2-ethyl-3-oxobutanoate + NADPH <-> (2R,3R)-2,3-dihydroxy-3-methylpentanoate + NADP(+)  (intracellular)

231. RXN-14014
   (4S)-4-hydroxy-2,3,4,5-tetrahydro-(2S)-dipicolinate + NADPH + H(+) <-> (S)-2,3,4,5-tetrahydrodipicolinate(2-) + NADP(+) + H2O  (intracellular)
   Genes: MetaCyc_GHQS_605_MONOMER

232. RXN-14023
   glycolaldehyde + H(+) + NADPH <-> ethylene glycol + NADP(+)  (intracellular)
   Genes: MetaCyc_GHQS_305_MONOMER

233. MNXR20971_i, EC 1.3.1.10
   H(+) + a trans-Δ3-cis-Δ9-hexadecenoyl-[acp] + NADPH <-> NADP(+) + a palmitoleoyl-[acp]  (intracellular)

234. L-serine:NADP+ 3-oxidoreductase, EC 1.1.1.276
   2 H(+) + L-3-oxoalaninate + NADPH <-> NADP(+) + L-serine  (intracellular)
   Genes: MetaCyc_GHQS_1272_MONOMER

235. MNXR62989_i, EC 1.1.1.100
   H(+) + NADPH + 3-oxo-docosapentaenoyl-CoA <-> NADP(+) + 3-hydroxy-docosapentaenoyl-CoA  (intracellular)
   Genes: MetaCyc_GHQS_173_MONOMER

236. MNXR23861_i, EC 1.1.1.100
   H(+) + NADPH + an acetoacetyl-[acp] <-> NADP(+) + a (R)-3-hydroxybutanoyl-[acp]  (intracellular)
   Genes: MetaCyc_GHQS_173_MONOMER

237. MNXR20006_i, EC 4.2.1.59
   H2O + a crotonyl-[acp] <-> a (R)-3-hydroxybutanoyl-[acp]  (intracellular)

238. MNXR62733_i, EC 1.1.1.100
   H(+) + NADPH + 3-oxo-eicosatrienoyl-CoA <-> NADP(+) + 3-hydroxy-eicosatrienoyl-CoA  (intracellular)
   Genes: MetaCyc_GHQS_173_MONOMER

239. MNXR64086_i, EC 1.1.1.100
   H(+) + a cis-delta17-3-oxo-C36:1-[acp] + NADPH <-> a cis-delta17-3-hydroxyC36:1-[acp] + NADP(+)  (intracellular)
   Genes: MetaCyc_GHQS_173_MONOMER

240. MNXR23864_i, EC 1.1.1.100
   H(+) + NADPH + a 3-oxo-hexanoyl-[acp] <-> an (R)-3-hydroxyhexanoyl-[acp] + NADP(+)  (intracellular)
   Genes: MetaCyc_GHQS_173_MONOMER

241. MNXR23865_i, EC 4.2.1.59
   H2O + a trans hex-2-enoyl-[acp] <-> an (R)-3-hydroxyhexanoyl-[acp]  (intracellular)

242. MNXR20969_i, EC 1.1.1.100
   H(+) + a 3-oxo-cis-Δ9-hexadecenoyl-[acp] + NADPH <-> a 3R-hydroxy cis Δ9-hexadecenoyl-[acp] + NADP(+)  (intracellular)
   Genes: MetaCyc_GHQS_173_MONOMER

243. MNXR20970_i, EC 4.2.1.59
   a 3R-hydroxy cis Δ9-hexadecenoyl-[acp] <-> a trans-Δ3-cis-Δ9-hexadecenoyl-[acp] + H2O  (intracellular)

244. MNXR62742_i, EC 1.1.1.100
   H(+) + NADPH + a 3-oxo-docosapentaenoyl [acp] <-> NADP(+) + 3R-hydroxy-docosapentaenoyl [acp]  (intracellular)
   Genes: MetaCyc_GHQS_173_MONOMER

245. MNXR64080_i, EC 1.1.1.100
   H(+) + a cis-delta5-3-oxo-C24:1-[acp] + NADPH <-> a cis-delta5-3-hydroxyC24:1-[acp] + NADP(+)  (intracellular)
   Genes: MetaCyc_GHQS_173_MONOMER

246. R03758, EC 1.1.1.103
   2 H(+) + L-2-amino-3-oxobutanoate <-> ammonioacetone + CO(2)  (intracellular)

247. MNXR62640_i, EC 2.5.1.3
   2 H(+) + 2-Methyl-4-amino-5-hydroxymethylpyrimidine diphosphate + 2-(2-carboxy-4-methylthiazol-5-yl)ethyl phosphate <-> diphosphate(3-) + CO(2) + thiamine(1+) monophosphate(2-)  (intracellular)

248. R09094
   H(+) + formate <-> CO(2) + H2  (intracellular)
   Genes: MetaCyc_GHQS_1116_MONOMER

249. MNXR63796_i, EC 2.3.1.41
   H(+) + a dodecanoyl-[acp] + malonyl-CoA <-> CoA + CO(2) + a 3-oxo-myristoyl-[acp]  (intracellular)
   Genes: MetaCyc_GHQS_2062_MONOMER or MetaCyc_GHQS_2064_MONOMER or MetaCyc_GHQS_1624_MONOMER or MetaCyc_GHQS_2054_MONOMER

250. MNXR63792_i, EC 2.3.1.41
   H(+) + a butyryl-[acp] + malonyl-CoA <-> CoA + CO(2) + a 3-oxo-hexanoyl-[acp]  (intracellular)
   Genes: MetaCyc_GHQS_2062_MONOMER or MetaCyc_GHQS_2064_MONOMER or MetaCyc_GHQS_1624_MONOMER or MetaCyc_GHQS_2054_MONOMER

251. MNXR37880_i, EC 2.3.1.41
   CO(2) + a 3-oxo-hexanoyl-[acp] + holo-[acyl-carrier protein] <-> a butyryl-[acp] + a malonyl-[acp]  (intracellular)
   Genes: MetaCyc_GHQS_1624_MONOMER or MetaCyc_GHQS_2054_MONOMER

252. MNXR23948_i, EC 1.3.1.9
   H(+) + NADH(2-) + a crotonyl-[acp] <-> a butyryl-[acp] + NAD(+)  (intracellular)

253. MNXR23952_i, EC 1.3.1.9
   H(+) + NADH(2-) + a trans dodec-2-enoyl-[acp] <-> a dodecanoyl-[acp] + NAD(+)  (intracellular)

254. MNXR23949_i, EC 1.3.1.9
   H(+) + NADH(2-) + a trans hex-2-enoyl-[acp] <-> a hexanoyl-[acp] + NAD(+)  (intracellular)

255. MNXR63793_i, EC 2.3.1.41
   H(+) + a hexanoyl-[acp] + malonyl-CoA <-> CoA + CO(2) + a 3-oxo-octanoyl-[acp]  (intracellular)
   Genes: MetaCyc_GHQS_2062_MONOMER or MetaCyc_GHQS_2064_MONOMER or MetaCyc_GHQS_1624_MONOMER or MetaCyc_GHQS_2054_MONOMER

256. MNXR63734_i, EC 2.5.1.74
   H(+) + diphosphate(3-) + CO(2) + demethylmenaquinol-12 <-> H(+) + dodecaprenyl diphosphate + 1,4-dihydroxy-2-naphthoate  (intracellular)
   Genes: MetaCyc_GHQS_214_MONOMER

257. MNXR62272_i, EC 2.5.1.74
   H(+) + an all-trans-polyisoprenyl diphosphate + 1,4-dihydroxy-2-naphthoate <-> diphosphate(3-) + CO(2) + a demethylmenaquinol  (intracellular)
   Genes: MetaCyc_GHQS_214_MONOMER

258. MNXR64018_i, EC 2.3.1.41
   a cis-delta19-C38:1-[acp] + a malonyl-[acp] <-> a cis-delta21-3-oxo-C40:1-[acp] + CO(2) + holo-[acyl-carrier protein]  (intracellular)
   Genes: MetaCyc_GHQS_1624_MONOMER or MetaCyc_GHQS_2054_MONOMER

259. MNXR63417_i, EC 3.1.2.14
   H2O + acyl-[acyl-carrier protein] <-> fatty acid anion + holo-[acyl-carrier protein]  (intracellular)
   Genes: MetaCyc_GHQS_1434_MONOMER

260. MNXR64033_i, EC 2.3.1.41
   a cis-delta7-C26:1-[acp] + a malonyl-[acp] <-> a cis-delta9-3-oxo-C28:1-[acp] + CO(2) + holo-[acyl-carrier protein]  (intracellular)
   Genes: MetaCyc_GHQS_1624_MONOMER or MetaCyc_GHQS_2054_MONOMER

261. MNXR64084_i, EC 2.3.1.41
   a cis-delta15-C34:1-[acp] + a malonyl-[acp] <-> a cis-delta17-3-oxo-C36:1-[acp] + CO(2) + holo-[acyl-carrier protein]  (intracellular)
   Genes: MetaCyc_GHQS_1624_MONOMER or MetaCyc_GHQS_2054_MONOMER

262. MNXR64009_i, EC 2.3.1.41
   a cis-delta17-C36:1-[acp] + a malonyl-[acp] <-> a cis-delta19-3-oxo-C38:1-[acp] + CO(2) + holo-[acyl-carrier protein]  (intracellular)
   Genes: MetaCyc_GHQS_1624_MONOMER or MetaCyc_GHQS_2054_MONOMER

263. MNXR64020_i, EC 2.3.1.41
   a cis-delta11-3-oxo-C30:1-[acp] + CO(2) + holo-[acyl-carrier protein] <-> a cis-delta9-C28:1-[acp] + a malonyl-[acp]  (intracellular)
   Genes: MetaCyc_GHQS_1624_MONOMER or MetaCyc_GHQS_2054_MONOMER

264. MNXR64045_i, EC 2.3.1.41
   a cis-delta5-C24:1-[acp] + a malonyl-[acp] <-> a cis-delta7-3-oxo-C26:1-[acp] + CO(2) + holo-[acyl-carrier protein]  (intracellular)
   Genes: MetaCyc_GHQS_1624_MONOMER or MetaCyc_GHQS_2054_MONOMER